One subsystem of GCF_964246075.1 (pascalaldo/bigg_models_data), a genome-scale metabolic model of an organism or community that the file does not name: 53 reactions and 2 genes.
The model file names no subsystems; reactions are grouped by the subsystem or pathway that their identifiers have in BiGG, VMH, KEGG or MetaCyc, so a group may be only a fragment of its pathway.

reaction | equation | compartment | EC | gene rule | PMID
Iron (II) transport via diffusion (extracellular to periplasm) | Fe2+ [extracellular space] ⇌ Fe2+ [periplasm] | several | - | CLOINNGCF_964246075_17620 | -
H2O transport via diffusion (extracellular to periplasm) | H2O [extracellular space] ⇌ H2O [periplasm] | several | - | none (spontaneous) | -
Magnesium (Mg+2) transport via diffusion (extracellular to periplasm) | Magnesium [extracellular space] ⇌ Magnesium [periplasm] | several | - | CLOINNGCF_964246075_12225 | -
Ammonia transport via diffusion (extracellular to periplasm) | Ammonium [extracellular space] ⇌ Ammonium [periplasm] | several | - | none (spontaneous) | -
Oxygen transport via diffusion (extracellular to periplasm) | O2 [extracellular space] ⇌ O2 [periplasm] | several | - | none (spontaneous) | -
Boundary reactions, extracellular space, both ways: (S)-Propane-1,2-diol; Meso-2,6-Diaminoheptanedioate; 4-Aminobutanoate; N-Acetyl-D-glucosamine; Adenine; N-Acetyl-D-glucosamine(anhydrous)N-Acetylmuramic acid; L-Arabinose; L-Arginine; Cadmium; Cellobiose; Chloride; Chloramphenicol; L-Carnitine; Hydrogen cyanide; Dimethyl sulfoxide; Dimethyl sulfide; D-Fructose; D Galactosamine C6H13NO5; L-Galactonate; D-Glucuronate; L-Glutamine; L-Glutamate; Glycerol; L-Isoleucine; L-alanine-L-glutamate; L-Leucine; L-Lysine; 2(alpha-D-Mannosyl)-D-glycerate; D-Mannose; L-Methionine; D-Mannitol; Nickel; NMN; Nitrate; Propanal; L-Prolinylglycine; L-Proline; Putrescine; D-Ribose; Selenate; Selenite; Sulfate; Sucrose; Thiocyanate; Tetrathionate; L-Threonine; Trehalose; D-Xylose.

Subsystem: Transport, Outer Membrane Porin